L-tyrosine degradation IV (to 4-methylphenol) in an organism or community that the file does not name
Subsystem of B_wexlerae (DriesClose/Validation-PaRMMoSaHN), a genome-scale metabolic model of an organism or community that the file does not name. It holds 3 reactions and 2 genes.

- 2-Oxoglutarate + L-Tryptophan <=> L-Glutamate + Indolepyruvate in the cytosol. L-Tryptophan:2-oxoglutarate aminotransferase (EC 2.6.1.1, 2.6.1.57, 2.6.1.27), encoded by KMAKEL_08250.
- 2-Oxoglutarate + 5-Hydroxy-L-tryptophan <=> L-Glutamate + 5-Hydroxyindolepyruvate in the cytosol. 5-Hydroxy-L-tryptophan:2-oxoglutarate aminotransferase (EC 2.6.1.1, 2.6.1.57, 2.6.1.27), encoded by KMAKEL_08250.
- H+ + 4-Hydroxyphenylacetate => CO2 + p-Cresol in the cytosol. 4-hydroxyphenylacetate carboxy-lyase (EC 4.1.1.83), encoded by KMAKEL_02475.

Genes: KMAKEL_08250, KMAKEL_02475